One subsystem of EMBL GEMs Pyramidobacter piscolens W5455, a genome-scale metabolic model of Pyramidobacter piscolens W5455: 21 reactions and 9 genes.
The model file names no subsystems; reactions are grouped by the subsystem or pathway that their identifiers have in BiGG, VMH, KEGG or MetaCyc, so a group may be only a fragment of its pathway.

reaction | equation | compartment | EC | gene rule | PMID
Copper (Cu+2) ABC transporter (periplasm) | ATP [cytosol] + Cu2+ [cytosol] + H2O [cytosol] => ADP [cytosol] + H+ [cytosol] + Phosphate [cytosol] + Cu2+ [periplasm] | several | 3.6.3.4 | WP_009165081.1 or WP_009165121.1 | -
FMNH2-dependent monooxygenase (methanesulfonate) | Reduced FMN + Methanesulfonate + O2 => Formaldehyde + FMN + H+ + H2O + Sulfite | cytosol | 1.14.14.5 | - | -
Fe-enterobactin transport via ABC system (periplasm) | ATP [cytosol] + H2O [cytosol] + Fe-enterobactin [periplasm] => ADP [cytosol] + Fe-enterobactin [cytosol] + H+ [cytosol] + Phosphate [cytosol] | several | 3.6.3.34 | - | -
Fe-enterobactin reduction (Fe(III)-unloading) | 2 Fe-enterobactin + Reduced FMN => 2 Enterochelin + 2 Fe2+ + FMN + 2 H+ | cytosol | - | - | -
Enterochelin transport (secretion periplasm) | Enterochelin [periplasm] + H+ [periplasm] => H+ [cytosol] + Enterochelin [extracellular space] | several | - | WP_009166211.1 | -
Ferroxidase | 4 Fe2+ + 4 H+ + O2 => 4 Fe3+ + 2 H2O | periplasm | 1.16.3.1 | - | -
Potassium transport in via proton symport (periplasm) | H+ [periplasm] + Potassium [periplasm] => H+ [cytosol] + Potassium [cytosol] | several | - | WP_009164767.1 | -
Magnesium (Mg+2) ABC transporter (ubtake, periplasm) | ATP [cytosol] + H2O [cytosol] + Magnesium [periplasm] => ADP [cytosol] + H+ [cytosol] + Magnesium [cytosol] + Phosphate [cytosol] | several | 3.6.3.2 | WP_009164184.1 | -
Manganese Mn2 transport via ABC system periplasm | ATP [cytosol] + H2O [cytosol] + Mn2+ [periplasm] => ADP [cytosol] + H+ [cytosol] + Mn2+ [cytosol] + Phosphate [cytosol] | several | 3.6.3.35 | MWL86_RS11105 and MWL86_RS06405 and MWL86_RS06410 | -
Sodium proton antiporter (H:NA is 1.5) (periplasm) | 2 Sodium [cytosol] + 3 H+ [periplasm] => 3 H+ [cytosol] + 2 Sodium [periplasm] | several | - | - | -
Ammonia reversible transport (periplasm) | Ammonium [periplasm] <=> Ammonium [cytosol] | several | - | none (spontaneous) | -
O2 transport via diffusion (periplasm) | O2 [periplasm] <=> O2 [cytosol] | several | - | none (spontaneous) | -
Phosphate reversible transport via symport (periplasm) | H+ [periplasm] + Phosphate [periplasm] <=> H+ [cytosol] + Phosphate [cytosol] | several | - | - | -
Cadmium (Cd+2) ABC transporter (periplasm) | ATP [cytosol] + Cadmium [cytosol] + H2O [cytosol] => ADP [cytosol] + H+ [cytosol] + Phosphate [cytosol] + Cadmium [periplasm] | several | 3.6.3.46 | WP_009165081.1 | -
Cadmium (+2) transport in via permease (no H+) | Cadmium [periplasm] => Cadmium [cytosol] | several | - | - | -
Cobalt (Co+2) ABC transporter (periplasm) | ATP [cytosol] + Co2+ [cytosol] + H2O [cytosol] => ADP [cytosol] + H+ [cytosol] + Phosphate [cytosol] + Co2+ [periplasm] | several | - | WP_009165081.1 | -
Cobalt II transport via ABC system periplasm I | ATP [cytosol] + H2O [cytosol] + Co2+ [periplasm] => ADP [cytosol] + Co2+ [cytosol] + H+ [cytosol] + Phosphate [cytosol] | several | - | - | -
Nickle (Ni+2) ABC transporter (periplasm) | ATP [cytosol] + H2O [cytosol] + Nickel [cytosol] => ADP [cytosol] + H+ [cytosol] + Phosphate [cytosol] + Nickel [periplasm] | several | 3.6.3.24 | WP_009165081.1 | -
Nickel transport via ABC system (uptake, periplasm) | ATP [cytosol] + H2O [cytosol] + Nickel [periplasm] => ADP [cytosol] + H+ [cytosol] + Nickel [cytosol] + Phosphate [cytosol] | several | 3.6.3.24 | - | -
Zinc (Zn+2) ABC transporter, efflux (periplasm) | ATP [cytosol] + H2O [cytosol] + Zinc [cytosol] => ADP [cytosol] + H+ [cytosol] + Phosphate [cytosol] + Zinc [periplasm] | several | 3.6.3.5 | WP_009165081.1 or WP_009165893.1 | -
Zinc (Zn+2) transport via ABC system (periplasm) | ATP [cytosol] + H2O [cytosol] + Zinc [periplasm] => ADP [cytosol] + H+ [cytosol] + Phosphate [cytosol] + Zinc [cytosol] | several | 3.6.3.5 | MWL86_RS11105 and MWL86_RS06405 and MWL86_RS06410 | -

Genes: WP_009165081.1, WP_009165121.1, WP_009166211.1, WP_009164767.1, WP_009164184.1, MWL86_RS11105, MWL86_RS06405, MWL86_RS06410, WP_009165893.1

Subsystem: Inorganic Ion Transport and Metabolism